Reactions with no subsystem in Pseudomonas sp. ATCC 13867 (part 1 of 2)
Subsystem of KBase model GCF_000349845.1, a genome-scale metabolic model of Pseudomonas sp. ATCC 13867. It holds 222 reactions and 237 genes.

reaction | equation | compartment | EC | gene rule | PMID
FACOAL160(ISO) | ATP + CoA + fa6 => PPi + AMP + fa6coa | cytosol | 6.2.1.3 | H681_RS18290 and H681_RS24705 and H681_RS12870 and H681_RS09960 and H681_RS12065 and H681_RS00440 and H681_RS14965 and H681_RS12070 and H681_RS12215 and H681_RS11135 and H681_RS12865 and H681_RS18280 and H681_RS19780 and H681_RS15915 and H681_RS12310 and H681_RS11625 and H681_RS19320 | -
isohexadecanoyl-1-acylglycerol-3-phosphate O-acyltransferase | fa6coa + 1-isohexadecanoyl-sn-glycerol 3-phosphate => CoA + H+ + 1,2-diisohexadecanoyl-sn-glycerol 3-phosphate | cytosol | 2.3.1.51 | H681_RS07980 and H681_RS01600 and H681_RS00170 and H681_RS20485 | -
isohexadecanoyl-phosphatidate cytidylyltransferase | CTP + 1,2-diisohexadecanoyl-sn-glycerol 3-phosphate <=> PPi + H+ + CDP-1,2-diisohexadecanoylglycerol | cytosol | 2.7.7.41 | H681_RS07585 | -
isohexadecanoyl-CDPdiacylglycerol-serine O-phosphatidyltransferase | L-Serine + CDP-1,2-diisohexadecanoylglycerol => CMP + 2 H+ + Diisohexadecanoylphosphatidylserine | cytosol | 2.7.8.8 | H681_RS20930 | -
isohexadecanoyl-phosphatidylserine decarboxylase | 2 H+ + Diisohexadecanoylphosphatidylserine <=> CO2 + Diisohexadecanoylphosphatidylethanolamine | cytosol | 4.1.1.65 | H681_RS22310 | -
isohexadecanoyl-CDPdiacylglycerol:sn-glycerol-3-phosphate 3-phosphatidyltransferase | Glycerol-3-phosphate + CDP-1,2-diisohexadecanoylglycerol <=> CMP + Diisohexadecanoylphosphatidylglycerophosphate | cytosol | 2.7.8.5 | H681_RS13575 | -
isohexadecanoyl-Phosphatidylglycerophosphate phosphohydrolase | H2O + Diisohexadecanoylphosphatidylglycerophosphate => Phosphate + H+ + Diisohexadecanoylphosphatidylglycerol | cytosol | 3.1.3.27 | H681_RS03235 | -
isohexadecanoyl-cardiolipin synthase | 2 Diisohexadecanoylphosphatidylglycerol <=> Glycerol + Isohexadecanoylcardiolipin (B. subtilis) | cytosol | - | H681_RS00930 and H681_RS20435 and H681_RS24220 | -
stearoyl-cardiolipin synthase | 2 Phosphatidylglycerol dioctadecanoyl <=> Glycerol + Stearoylcardiolipin (B. subtilis) | cytosol | - | H681_RS24220 and H681_RS20435 and H681_RS00930 | -
isoheptadecanoyl-cardiolipin synthase | 2 Diisoheptadecanoylphosphatidylglycerol <=> Glycerol + Isoheptadecanoylcardiolipin (B. subtilis) | cytosol | - | H681_RS24220 and H681_RS20435 and H681_RS00930 | -
anteisoheptadecanoyl-cardiolipin synthase | 2 Dianteisoheptadecanoylphosphatidylglycerol <=> Glycerol + Anteisoheptadecanoylcardiolipin (B. subtilis) | cytosol | - | H681_RS24220 and H681_RS20435 and H681_RS00930 | -
myristoyl-cardiolipin synthase | 2 Phosphatidylglycerol ditetradecanoyl <=> Glycerol + Myristoylcardiolipin (B. subtilis) | cytosol | - | H681_RS00930 and H681_RS20435 and H681_RS24220 | -
isopentadecanoyl-cardiolipin synthase | 2 Diisopentadecanoylphosphatidylglycerol <=> Glycerol + Isopentadecanoylcardiolipin (B. subtilis) | cytosol | - | H681_RS00930 and H681_RS20435 and H681_RS24220 | -
palmitoyl-cardiolipin synthase | 2 Phosphatidylglycerol dihexadecanoyl <=> Glycerol + Palmitoylcardiolipin (B. subtilis) | cytosol | - | H681_RS00930 and H681_RS20435 and H681_RS24220 | -
isotetradecanoyl-cardiolipin synthase | 2 Diisotetradecanoylphosphatidylglycerol <=> Glycerol + Isotetradecanoylcardiolipin (B. subtilis) | cytosol | - | H681_RS00930 and H681_RS20435 and H681_RS24220 | -
anteisopentadecanoyl-cardiolipin synthase | 2 Dianteisopentadecanoylphosphatidylglycerol <=> Glycerol + Anteisopentadecanoylcardiolipin (B. subtilis) | cytosol | - | H681_RS00930 and H681_RS20435 and H681_RS24220 | -
GramNegativeBiomass auto biomass | 35.5403 H2O + 40.1102 ATP + 0.00309647 NAD + 0.00309647 NADP + 0.00309647 CoA + 0.00309647 FAD + 0.00309647 Pyridoxal phosphate + 0.00309647 S-Adenosyl-L-methionine + 0.219088 L-Glutamate + 0.00309647 Heme + 0.00309647 Mn2+ + 0.50987 Glycine + 0.00309647 Zn2+ + 0.427934 L-Alanine + 0.135407 GTP + 0.285438 L-Lysine + 0.200831 L-Aspartate + 0.00309647 GSH + 0.00309647 Sulfate + 0.246697 L-Arginine + 0.0841036 CTP + 0.219088 L-Glutamine + 0.179456 L-Serine + 0.00309647 TPP + 0.00309647 Cu2+ + 0.127801 L-Methionine + 0.0908319 UTP + 0.00309647 Ca2+ + 0.0472019 L-Tryptophan + 0.154519 L-Phenylalanine + 0.120677 L-Tyrosine + 0.0761465 L-Cysteine + 0.00309647 Tetrahydrofolate + 0.00309647 Cl- + 0.375389 L-Leucine + 0.0111486 dATP + 0.00309647 Putrescine + 0.0792636 L-Histidine + 0.184355 L-Proline + 0.200831 L-Asparagine + 0.00309647 Co2+ + 0.352233 L-Valine + 0.211073 L-Threonine + 0.00309647 Calomide + 0.00309647 10-Formyltetrahydrofolate + 0.00309647 K+ + 0.00309647 Riboflavin + 0.0208877 dGTP + 0.00309647 Mg + 0.00309647 Spermidine + 0.241799 L-Isoleucine + 0.00309647 5-Methyltetrahydrofolate + 0.0208877 dCTP + 0.0111486 TTP + 0.00309647 Siroheme + 0.0250106 Bactoprenyl diphosphate + 0.00309647 Fe2+ + 0.00309647 fe3 + 0.00309647 ACP + 0.00309647 2-Demethylmenaquinone 8 + 0.0250106 core oligosaccharide lipid A + 0.00309647 Menaquinone 8 + 0.010648 phosphatidylethanolamine dioctadecanoyl + 0.010648 Phosphatidylglycerol dioctadecanoyl + 0.00309647 Ubiquinone-8 + 0.0250106 Peptidoglycan polymer (n subunits) + 0.010648 Diisoheptadecanoylphosphatidylethanolamine + 0.010648 Dianteisoheptadecanoylphosphatidylethanolamine + 0.010648 Diisoheptadecanoylphosphatidylglycerol + 0.010648 Dianteisoheptadecanoylphosphatidylglycerol + 0.010648 Stearoylcardiolipin (B. subtilis) + 0.010648 Isoheptadecanoylcardiolipin (B. subtilis) + 0.010648 Anteisoheptadecanoylcardiolipin (B. subtilis) + Protein biosynthesis + DNA replication + RNA transcription => 40 ADP + 39.9969 Phosphate + 0.484591 PPi + 40 H+ + 0.00309647 Dimethylbenzimidazole + 0.00309647 Cobinamide + Biomass + 0.00309647 apo-ACP + 0.0250106 Peptidoglycan polymer (n-1 subunits) | cytosol | - | - | -
Teichoic acid (glucose substituted) export | Prenol-45n teichoic acid-glucose substituted + Peptidoglycan polymer (n-1 subunits) <=> H+ + Undecaprenylphosphate + glycerol teichoic acid (n=45), linked, glucose substituted | cytosol | 3.6.3.40 | H681_RS08455 | -
Teichoic acid (unsubstituted) export | Prenol-45n teichoic acid + Peptidoglycan polymer (n-1 subunits) <=> H+ + Undecaprenylphosphate + glycerol teichoic acid (n=45), linked, unsubstituted | cytosol | 3.6.3.40 | H681_RS08455 | -
Teichoic acid (D-alanine substituted) export | Prenol-45n teichoic acid-alanine substituted + Peptidoglycan polymer (n-1 subunits) <=> H+ + Undecaprenylphosphate + glycerol teichoic acid (n=45), linked, D-ala substituted | cytosol | 3.6.3.40 | H681_RS08455 | -
Peptidoglycan subunit synthesis | Undecaprenyl-diphospho-N-acetylmuramoyl--N-acetylglucosamine-L-ala-D-glu-meso-2-6-diaminopimeloyl-D-ala-D-ala + Peptidoglycan polymer (n-1 subunits) <=> Bactoprenyl diphosphate + Peptidoglycan polymer (n subunits) | cytosol | - | H681_RS20965 and H681_RS22740 | -
isohexadecanoyl-Diacylglycerol kinase | ATP + 1,2-Diisohexadecanoyl-sn-glycerol <=> ADP + 1,2-diisohexadecanoyl-sn-glycerol 3-phosphate | cytosol | 2.7.1.107 | H681_RS07795 | -
isohexadecanoyl-glycerol-3-phosphate O-acyltransferase | Glycerol-3-phosphate + fa6coa => CoA + 1-isohexadecanoyl-sn-glycerol 3-phosphate | cytosol | 2.3.1.15 | H681_RS07450 or (H681_RS16070 and H681_RS02435) | -
14-methyl-pentadecanoyl-ACP:[acyl-carrier-protein] transferase | CoA + 2 H+ + 14-methyl-pentadecanoyl-ACP <=> fa6coa + ACP | cytosol | 2.3.1.0 | H681_RS16065 | -
[Acyl-carrier-protein] acetyltransferase | CoA + Myristoyl-ACP <=> Myristoyl-CoA + ACP | cytosol | - | H681_RS16065 | -
myristoyl-glycerol-3-phosphate O-acyltransferase | Glycerol-3-phosphate + Myristoyl-CoA => CoA + 1-tetradecanoyl-sn-glycerol 3-phosphate | cytosol | 2.3.1.15 | H681_RS07450 or (H681_RS16070 and H681_RS02435) | -
myristoyl-1-acylglycerol-3-phosphate O-acyltransferase | H+ + Myristoyl-CoA + 1-tetradecanoyl-sn-glycerol 3-phosphate => CoA + 1,2-ditetradecanoyl-sn-glycerol 3-phosphate | cytosol | 2.3.1.51 | H681_RS07980 and H681_RS01600 and H681_RS00170 and H681_RS20485 | -
stearyl-ACP:[acyl-carrier-protein] transferase | CoA + H+ + Octodecanoyl-ACP <=> strcoa + ACP | cytosol | 2.3.1.3 | H681_RS16065 | -
stearoyl-1-acylglycerol-3-phosphate O-acyltransferase | H+ + strcoa + 1-octadecanoyl-sn-glycerol 3-phosphate => CoA + 1,2-dioctadecanoyl-sn-glycerol 3-phosphate | cytosol | 2.3.1.51 | H681_RS07980 and H681_RS01600 and H681_RS00170 and H681_RS20485 | -
13-methyl-tetra-decanoyl-ACP:[acyl-carrier-protein] transferase | CoA + 2 H+ + 13-methyl-tetra-decanoyl-ACP <=> fa3coa + ACP | cytosol | 2.3.1.0 | H681_RS16065 | -
isopentadecanoyl-glycerol-3-phosphate O-acyltransferase | Glycerol-3-phosphate + fa3coa => CoA + 1-isopentadecanoyl-sn-glycerol 3-phosphate | cytosol | 2.3.1.15 | H681_RS07450 or (H681_RS16070 and H681_RS02435) | -
isopentadecanoyl-1-acylglycerol-3-phosphate O-acyltransferase | fa3coa + 1-isopentadecanoyl-sn-glycerol 3-phosphate => CoA + H+ + 1,2-diisopentadecanoyl-sn-glycerol 3-phosphate | cytosol | 2.3.1.51 | H681_RS07980 and H681_RS01600 and H681_RS00170 and H681_RS20485 | -
isopentadecanoyl-Diacylglycerol kinase | ATP + 1,2-Diisopentadecanoyl-sn-glycerol <=> ADP + 1,2-diisopentadecanoyl-sn-glycerol 3-phosphate | cytosol | 2.7.1.107 | H681_RS07795 | -
isopentadecanoyl-phosphatidate cytidylyltransferase | CTP + 1,2-diisopentadecanoyl-sn-glycerol 3-phosphate <=> PPi + H+ + CDP-1,2-diisopentadecanoylglycerol | cytosol | 2.7.7.41 | H681_RS07585 | -
isopentadecanoyl-CDPdiacylglycerol:sn-glycerol-3-phosphate 3-phosphatidyltransferase | Glycerol-3-phosphate + CDP-1,2-diisopentadecanoylglycerol <=> CMP + Diisopentadecanoylphosphatidylglycerophosphate | cytosol | 2.7.8.5 | H681_RS13575 | -
isopentadecanoyl-Phosphatidylglycerophosphate phosphohydrolase | H2O + Diisopentadecanoylphosphatidylglycerophosphate => Phosphate + H+ + Diisopentadecanoylphosphatidylglycerol | cytosol | 3.1.3.27 | H681_RS03235 | -
isopentadecanoyl-CDPdiacylglycerol-serine O-phosphatidyltransferase | L-Serine + CDP-1,2-diisopentadecanoylglycerol => CMP + 2 H+ + Diisopentadecanoylphosphatidylserine | cytosol | 2.7.8.8 | H681_RS20930 | -
isopentadecanoyl-phosphatidylserine decarboxylase | 2 H+ + Diisopentadecanoylphosphatidylserine <=> CO2 + Diisopentadecanoylphosphatidylethanolamine | cytosol | 4.1.1.65 | H681_RS22310 | -
2-methylbutanoyl-CoA:[acyl-carrier-protein] transferase | 2-Methylbutyryl-CoA + ACP <=> CoA + H+ + 2-methylbutyryl-ACP | cytosol | 2.3.1.0 | H681_RS16065 | -
4-methyl-3-oxo-hexanoyl-ACP:malonyl-[acyl-carrier-protein] C-acyltransferase (decarboxylating) | Malonyl-acyl-carrierprotein- + 2-methylbutyryl-ACP => CO2 + ACP + 4-methyl-3-oxo-hexanoyl-ACP | cytosol | 2.3.1.0 | H681_RS18240 and H681_RS16050 and H681_RS23420 | -
2-methylpropionyl-CoA:[acyl-carrier-protein] transferase | Isobutyryl-CoA + ACP <=> CoA + H+ + isobutyryl-ACP | cytosol | 2.3.1.0 | H681_RS16065 | -
2-methylpropionyl-ACP:malonyl-[acyl-carrier-protein] C-acyltransferase (decarboxylating) | Malonyl-acyl-carrierprotein- + isobutyryl-ACP => CO2 + ACP + 4-methyl-3-oxo-pentanoyl-ACP | cytosol | 2.3.1.0 | H681_RS18240 and H681_RS16050 and H681_RS23420 | -
14-methyl-hexa-decanoyl-ACP:[acyl-carrier-protein] transferase | CoA + 2 H+ + 14-methyl-hexa-decanoyl-ACP <=> fa12coa + ACP | cytosol | 2.3.1.0 | H681_RS16065 | -
anteisoheptadecanoyl-1-acylglycerol-3-phosphate O-acyltransferase | fa12coa + 1-anteisoheptadecanoyl-sn-glycerol 3-phosphate => CoA + H+ + 1,2-dianteisoheptadecanoyl-sn-glycerol 3-phosphate | cytosol | 2.3.1.51 | H681_RS07980 and H681_RS01600 and H681_RS00170 and H681_RS20485 | -
anteisoheptadecanoyl-Diacylglycerol kinase | ATP + 1,2-Dianteisoheptadecanoyl-sn-glycerol <=> ADP + 1,2-dianteisoheptadecanoyl-sn-glycerol 3-phosphate | cytosol | 2.7.1.107 | H681_RS07795 | -
anteisoheptadecanoyl-phosphatidate cytidylyltransferase | CTP + 1,2-dianteisoheptadecanoyl-sn-glycerol 3-phosphate <=> PPi + H+ + CDP-1,2-dianteisoheptadecanoylglycerol | cytosol | 2.7.7.41 | H681_RS07585 | -
anteisoheptadecanoyl-CDPdiacylglycerol-serine O-phosphatidyltransferase | L-Serine + CDP-1,2-dianteisoheptadecanoylglycerol => CMP + 2 H+ + Dianteisoheptadecanoylphosphatidylserine | cytosol | 2.7.8.8 | H681_RS20930 | -
anteisoheptadecanoyl-phosphatidylserine decarboxylase | 2 H+ + Dianteisoheptadecanoylphosphatidylserine <=> CO2 + Dianteisoheptadecanoylphosphatidylethanolamine | cytosol | 4.1.1.65 | H681_RS22310 | -
anteisoheptadecanoyl-CDPdiacylglycerol:sn-glycerol-3-phosphate 3-phosphatidyltransferase | Glycerol-3-phosphate + CDP-1,2-dianteisoheptadecanoylglycerol <=> CMP + Dianteisoheptadecanoylphosphatidylglycerophosphate | cytosol | 2.7.8.5 | H681_RS13575 | -
anteisoheptadecanoyl-Phosphatidylglycerophosphate phosphohydrolase | H2O + Dianteisoheptadecanoylphosphatidylglycerophosphate => Phosphate + H+ + Dianteisoheptadecanoylphosphatidylglycerol | cytosol | 3.1.3.27 | H681_RS03235 | -
anteisoheptadecanoyl-glycerol-3-phosphate O-acyltransferase | Glycerol-3-phosphate + fa12coa => CoA + 1-anteisoheptadecanoyl-sn-glycerol 3-phosphate | cytosol | 2.3.1.15 | H681_RS07450 or (H681_RS16070 and H681_RS02435) | -
12-methyl-tetra-decanoyl-ACP:[acyl-carrier-protein] transferase | CoA + 2 H+ + 12-methyl-tetra-decanoyl-ACP <=> fa4coa + ACP | cytosol | 2.3.1.0 | H681_RS16065 | -
anteisopentadecanoyl-glycerol-3-phosphate O-acyltransferase | Glycerol-3-phosphate + fa4coa => CoA + 1-anteisopentadecanoyl-sn-glycerol 3-phosphate | cytosol | 2.3.1.15 | H681_RS07450 or (H681_RS16070 and H681_RS02435) | -
anteisopentadecanoyl-1-acylglycerol-3-phosphate O-acyltransferase | fa4coa + 1-anteisopentadecanoyl-sn-glycerol 3-phosphate => CoA + H+ + 1,2-dianteisopentadecanoyl-sn-glycerol 3-phosphate | cytosol | 2.3.1.51 | H681_RS07980 and H681_RS01600 and H681_RS00170 and H681_RS20485 | -
anteisopentadecanoyl-phosphatidate cytidylyltransferase | CTP + 1,2-dianteisopentadecanoyl-sn-glycerol 3-phosphate <=> PPi + H+ + CDP-1,2-dianteisopentadecanoylglycerol | cytosol | 2.7.7.41 | H681_RS07585 | -
anteisopentadecanoyl-CDPdiacylglycerol-serine O-phosphatidyltransferase | L-Serine + CDP-1,2-dianteisopentadecanoylglycerol => CMP + 2 H+ + Dianteisopentadecanoylphosphatidylserine | cytosol | 2.7.8.8 | H681_RS20930 | -
anteisopentadecanoyl-phosphatidylserine decarboxylase | 2 H+ + Dianteisopentadecanoylphosphatidylserine <=> CO2 + Dianteisopentadecanoylphosphatidylethanolamine | cytosol | 4.1.1.65 | H681_RS22310 | -
anteisopentadecanoyl-CDPdiacylglycerol:sn-glycerol-3-phosphate 3-phosphatidyltransferase | Glycerol-3-phosphate + CDP-1,2-dianteisopentadecanoylglycerol <=> CMP + Dianteisopentadecanoylphosphatidylglycerophosphate | cytosol | 2.7.8.5 | H681_RS13575 | -
anteisopentadecanoyl-Phosphatidylglycerophosphate phosphohydrolase | H2O + Dianteisopentadecanoylphosphatidylglycerophosphate => Phosphate + H+ + Dianteisopentadecanoylphosphatidylglycerol | cytosol | 3.1.3.27 | H681_RS03235 | -
anteisopentadecanoyl-Diacylglycerol kinase | ATP + 1,2-Dianteisopentadecanoyl-sn-glycerol <=> ADP + 1,2-dianteisopentadecanoyl-sn-glycerol 3-phosphate | cytosol | 2.7.1.107 | H681_RS07795 | -
12-methyl-tridecanoyl-ACP:[acyl-carrier-protein] transferase | CoA + 2 H+ + 12-methyl-tridecanoyl-ACP <=> fa1coa + ACP | cytosol | 2.3.1.0 | H681_RS16065 | -
isotetradecanoyl-1-acylglycerol-3-phosphate O-acyltransferase | fa1coa + 1-isotetradecanoyl-sn-glycerol 3-phosphate => CoA + H+ + 1,2-diisotetradecanoyl-sn-glycerol 3-phosphate | cytosol | 2.3.1.51 | H681_RS07980 and H681_RS01600 and H681_RS00170 and H681_RS20485 | -
isotetradecanoyl-phosphatidate cytidylyltransferase | CTP + 1,2-diisotetradecanoyl-sn-glycerol 3-phosphate <=> PPi + H+ + CDP-1,2-diisotetradecanoylglycerol | cytosol | 2.7.7.41 | H681_RS07585 | -
isotetradecanoyl-CDPdiacylglycerol-serine O-phosphatidyltransferase | L-Serine + CDP-1,2-diisotetradecanoylglycerol => CMP + 2 H+ + Diisotetradecanoylphosphatidylserine | cytosol | 2.7.8.8 | H681_RS20930 | -
isotetradecanoyl-phosphatidylserine decarboxylase | 2 H+ + Diisotetradecanoylphosphatidylserine <=> CO2 + Diisotetradecanoylphosphatidylethanolamine | cytosol | 4.1.1.65 | H681_RS22310 | -
isotetradecanoyl-CDPdiacylglycerol:sn-glycerol-3-phosphate 3-phosphatidyltransferase | Glycerol-3-phosphate + CDP-1,2-diisotetradecanoylglycerol <=> CMP + Diisotetradecanoylphosphatidylglycerophosphate | cytosol | 2.7.8.5 | H681_RS13575 | -
isotetradecanoyl-Phosphatidylglycerophosphate phosphohydrolase | H2O + Diisotetradecanoylphosphatidylglycerophosphate => Phosphate + H+ + Diisotetradecanoylphosphatidylglycerol | cytosol | 3.1.3.27 | H681_RS03235 | -
isotetradecanoyl-Diacylglycerol kinase | ATP + 1,2-Diisotetradecanoyl-sn-glycerol <=> ADP + 1,2-diisotetradecanoyl-sn-glycerol 3-phosphate | cytosol | 2.7.1.107 | H681_RS07795 | -
isotetradecanoyl-glycerol-3-phosphate O-acyltransferase | Glycerol-3-phosphate + fa1coa => CoA + 1-isotetradecanoyl-sn-glycerol 3-phosphate | cytosol | 2.3.1.15 | H681_RS07450 or (H681_RS16070 and H681_RS02435) | -
15-methyl-hexa-decanoyl-ACP:[acyl-carrier-protein] transferase | CoA + 2 H+ + 15-methyl-hexa-decanoyl-ACP <=> fa11coa + ACP | cytosol | 2.3.1.0 | H681_RS16065 | -
isoheptadecanoyl-glycerol-3-phosphate O-acyltransferase | Glycerol-3-phosphate + fa11coa => CoA + 1-isoheptadecanoyl-sn-glycerol 3-phosphate | cytosol | 2.3.1.15 | H681_RS07450 or (H681_RS16070 and H681_RS02435) | -
isoheptadecanoyl-1-acylglycerol-3-phosphate O-acyltransferase | fa11coa + 1-isoheptadecanoyl-sn-glycerol 3-phosphate => CoA + H+ + 1,2-diisoheptadecanoyl-sn-glycerol 3-phosphate | cytosol | 2.3.1.51 | H681_RS07980 and H681_RS01600 and H681_RS00170 and H681_RS20485 | -
isoheptadecanoyl-Diacylglycerol kinase | ATP + 1,2-Diisoheptadecanoyl-sn-glycerol <=> ADP + 1,2-diisoheptadecanoyl-sn-glycerol 3-phosphate | cytosol | 2.7.1.107 | H681_RS07795 | -
isoheptadecanoyl-phosphatidate cytidylyltransferase | CTP + 1,2-diisoheptadecanoyl-sn-glycerol 3-phosphate <=> PPi + H+ + CDP-1,2-diisoheptadecanoylglycerol | cytosol | 2.7.7.41 | H681_RS07585 | -
isoheptadecanoyl-CDPdiacylglycerol-serine O-phosphatidyltransferase | L-Serine + CDP-1,2-diisoheptadecanoylglycerol => CMP + 2 H+ + Diisoheptadecanoylphosphatidylserine | cytosol | 2.7.8.8 | H681_RS20930 | -
isoheptadecanoyl-phosphatidylserine decarboxylase | 2 H+ + Diisoheptadecanoylphosphatidylserine <=> CO2 + Diisoheptadecanoylphosphatidylethanolamine | cytosol | 4.1.1.65 | H681_RS22310 | -
isoheptadecanoyl-CDPdiacylglycerol:sn-glycerol-3-phosphate 3-phosphatidyltransferase | Glycerol-3-phosphate + CDP-1,2-diisoheptadecanoylglycerol <=> CMP + Diisoheptadecanoylphosphatidylglycerophosphate | cytosol | 2.7.8.5 | H681_RS13575 | -
isoheptadecanoyl-Phosphatidylglycerophosphate phosphohydrolase | H2O + Diisoheptadecanoylphosphatidylglycerophosphate => Phosphate + H+ + Diisoheptadecanoylphosphatidylglycerol | cytosol | 3.1.3.27 | H681_RS03235 | -
3-methylbutanoyl-CoA:[acyl-carrier-protein] transferase | Isovaleryl-CoA + ACP <=> CoA + H+ + isovaleryl-ACP | cytosol | 2.3.1.0 | H681_RS16065 | -
3-methylbutanoyl-ACP:malonyl-[acyl-carrier-protein] C-acyltransferase (decarboxylating) | Malonyl-acyl-carrierprotein- + isovaleryl-ACP => CO2 + ACP + 5-methyl-3-oxo-hexanoyl-ACP | cytosol | 2.3.1.0 | H681_RS18240 and H681_RS16050 and H681_RS23420 | -
[Acyl-carrier-protein] acetyltransferase | Lauroyl-CoA + ACP => CoA + Dodecanoyl-ACP | cytosol | - | - | -
5-methyl-3-oxo-hexanoyl-ACP:NADP+ oxidoreductase | NADPH + H+ + 5-methyl-3-oxo-hexanoyl-ACP <=> NADP + 5-methyl-3-hydroxy-hexanoyl-ACP | cytosol | 1.1.1.0 | H681_RS24950 and H681_RS04860 and H681_RS16060 and H681_RS12330 and H681_RS05770 and H681_RS21505 and H681_RS16785 and H681_RS14385 and H681_RS12935 | -
5-methyl-3-hydroxy-hexanoyl-ACP hydro-lyase | 5-methyl-3-hydroxy-hexanoyl-ACP => H2O + 5-methyl-trans-hex-2-enoyl-ACP | cytosol | 4.2.1.0 | - | -
5-methyl-trans-hex-2-enoyl-ACP:NAD+ oxidoreductase (A-specific) | NADH + H+ + 5-methyl-trans-hex-2-enoyl-ACP => NAD + 5-methyl-hexanoyl-ACP | cytosol | 1.3.1.0 | H681_RS10815 | -
5-methyl-hexanoyl-ACP:malonyl-[acyl-carrier-protein] C-acyltransferase (decarboxylating) | Malonyl-acyl-carrierprotein- + 5-methyl-hexanoyl-ACP => CO2 + ACP + 7-methyl-3-oxo-octanoyl-ACP | cytosol | 2.3.1.0 | H681_RS18240 and H681_RS16050 and H681_RS23420 | -
7-methyl-3-oxo-octanoyl-ACP:NADP+ oxidoreductase | NADPH + H+ + 7-methyl-3-oxo-octanoyl-ACP <=> NADP + 7-methyl-3-hydroxy-octanoyl-ACP | cytosol | 1.1.1.0 | H681_RS24950 and H681_RS04860 and H681_RS16060 and H681_RS12330 and H681_RS05770 and H681_RS21505 and H681_RS16785 and H681_RS14385 and H681_RS12935 | -
7-methyl-3-hydroxy-octanoyl-ACP hydro-lyase | 7-methyl-3-hydroxy-octanoyl-ACP => H2O + 7-methyl-trans-oct-2-enoyl-ACP | cytosol | 4.2.1.0 | - | -
7-methyl-trans-oct-2-enoyl-ACP:NAD+ oxidoreductase (A-specific) | NADH + H+ + 7-methyl-trans-oct-2-enoyl-ACP => NAD + 7-methyl-octanoyl-ACP | cytosol | 1.3.1.0 | H681_RS10815 | -
7-methyl-octanoyl-ACP:malonyl-[acyl-carrier-protein] C-acyltransferase (decarboxylating) | Malonyl-acyl-carrierprotein- + 7-methyl-octanoyl-ACP => CO2 + ACP + 9-methyl-3-oxo-decanoyl-ACP | cytosol | 2.3.1.0 | H681_RS18240 and H681_RS16050 and H681_RS23420 | -
9-methyl-3-oxo-decanoyl-ACP:NADP+ oxidoreductase | NADPH + H+ + 9-methyl-3-oxo-decanoyl-ACP <=> NADP + 9-methyl-3-hydroxy-decanoyl-ACP | cytosol | 1.1.1.0 | H681_RS24950 and H681_RS04860 and H681_RS16060 and H681_RS12330 and H681_RS05770 and H681_RS21505 and H681_RS16785 and H681_RS14385 and H681_RS12935 | -
9-methyl-3-hydroxy-decanoyl-ACP hydro-lyase | 9-methyl-3-hydroxy-decanoyl-ACP => H2O + 9-methyl-trans-dec-2-enoyl-ACP | cytosol | 4.2.1.0 | - | -
9-methyl-trans-dec-2-enoyl-ACP:NAD+ oxidoreductase (A-specific) | NADH + H+ + 9-methyl-trans-dec-2-enoyl-ACP => NAD + 9-methyl-decanoyl-ACP | cytosol | 1.3.1.0 | H681_RS10815 | -
9-methyl-decanoyl-ACP:malonyl-[acyl-carrier-protein] C-acyltransferase (decarboxylating) | Malonyl-acyl-carrierprotein- + 9-methyl-decanoyl-ACP => CO2 + ACP + 11-methyl-3-oxo-dodecanoyl-ACP | cytosol | 2.3.1.0 | H681_RS18240 and H681_RS16050 and H681_RS23420 | -
11-methyl-3-oxo-dodecanoyl-ACP:NADP+ oxidoreductase | NADPH + H+ + 11-methyl-3-oxo-dodecanoyl-ACP <=> NADP + 11-methyl-3-hydroxy-dodecanoyl-ACP | cytosol | 1.1.1.0 | H681_RS24950 and H681_RS16060 and H681_RS04860 and H681_RS12330 and H681_RS05770 and H681_RS21505 and H681_RS16785 and H681_RS14385 and H681_RS12935 | -
11-methyl-3-hydroxy-dodecanoyl-ACP hydro-lyase | 11-methyl-3-hydroxy-dodecanoyl-ACP => H2O + 11-methyl-trans-dodec-2-enoyl-ACP | cytosol | 4.2.1.0 | - | -
11-methyl-trans-dodec-2-enoyl-ACP:NAD+ oxidoreductase (A-specific) | NADH + H+ + 11-methyl-trans-dodec-2-enoyl-ACP => NAD + 11-methyl-dodecanoyl-ACP | cytosol | 1.3.1.0 | H681_RS10815 | -
11-methyl-dodecanoyl-ACP:malonyl-[acyl-carrier-protein] C-acyltransferase (decarboxylating) | Malonyl-acyl-carrierprotein- + 11-methyl-dodecanoyl-ACP => CO2 + ACP + 13-methyl-3-oxo-tetra-decanoyl-ACP | cytosol | 2.3.1.0 | H681_RS18240 and H681_RS16050 and H681_RS23420 | -
13-methyl-3-oxo-tetra-decanoyl-ACP:NADP+ oxidoreductase | NADPH + H+ + 13-methyl-3-oxo-tetra-decanoyl-ACP <=> NADP + 13-methyl-3-hydroxy-tetra-decanoyl-ACP | cytosol | 1.1.1.0 | H681_RS24950 and H681_RS16060 and H681_RS04860 and H681_RS12330 and H681_RS05770 and H681_RS21505 and H681_RS16785 and H681_RS14385 and H681_RS12935 | -
13-methyl-3-hydroxy-tetra-decanoyl-ACP hydro-lyase | 13-methyl-3-hydroxy-tetra-decanoyl-ACP => H2O + 13-methyl-trans-tetra-dec-2-enoyl-ACP | cytosol | 4.2.1.0 | - | -
13-methyl-trans-tetra-dec-2-enoyl-ACP:NAD+ oxidoreductase (A-specific) | NADH + H+ + 13-methyl-trans-tetra-dec-2-enoyl-ACP => NAD + 13-methyl-tetra-decanoyl-ACP | cytosol | 1.3.1.0 | H681_RS10815 | -
13-methyl-tetra-decanoyl-ACP:malonyl-[acyl-carrier-protein] C-acyltransferase (decarboxylating) | Malonyl-acyl-carrierprotein- + 13-methyl-tetra-decanoyl-ACP => CO2 + ACP + 15-methyl-3-oxo-hexa-decanoyl-ACP | cytosol | 2.3.1.0 | H681_RS18240 and H681_RS16050 and H681_RS23420 | -
15-methyl-3-oxo-hexa-decanoyl-ACP:NADP+ oxidoreductase | NADPH + H+ + 15-methyl-3-oxo-hexa-decanoyl-ACP <=> NADP + 15-methyl-3-hydroxy-hexa-decanoyl-ACP | cytosol | 1.1.1.0 | H681_RS24950 and H681_RS16060 and H681_RS04860 and H681_RS12330 and H681_RS05770 and H681_RS16785 and H681_RS21505 and H681_RS14385 and H681_RS12935 | -
15-methyl-3-hydroxy-hexa-decanoyl-ACP hydro-lyase | 15-methyl-3-hydroxy-hexa-decanoyl-ACP => H2O + 15-methyl-trans-hexa-dec-2-enoyl-ACP | cytosol | 4.2.1.0 | - | -
15-methyl-trans-hexa-dec-2-enoyl-ACP:NAD+ oxidoreductase (A-specific) | NADH + H+ + 15-methyl-trans-hexa-dec-2-enoyl-ACP => NAD + 15-methyl-hexa-decanoyl-ACP | cytosol | 1.3.1.0 | H681_RS10815 | -
4-methyl-3-oxo-pentanoyl-ACP:NADP+ oxidoreductase | NADPH + H+ + 4-methyl-3-oxo-pentanoyl-ACP <=> NADP + 4-methyl-3-hydroxy-pentanoyl-ACP | cytosol | 1.1.1.0 | H681_RS24950 and H681_RS16060 and H681_RS04860 and H681_RS12330 and H681_RS05770 and H681_RS21505 and H681_RS16785 and H681_RS14385 and H681_RS12935 | -
4-methyl-3-oxo-hexanoyl-ACP:NADP+ oxidoreductase | NADPH + H+ + 4-methyl-3-oxo-hexanoyl-ACP <=> NADP + 4-methyl-3-hydroxy-hexanoyl-ACP | cytosol | 1.1.1.0 | H681_RS24950 and H681_RS16060 and H681_RS04860 and H681_RS12330 and H681_RS05770 and H681_RS21505 and H681_RS16785 and H681_RS14385 and H681_RS12935 | -
4-methyl-3-hydroxy-hexanoyl-ACP hydro-lyase | 4-methyl-3-hydroxy-hexanoyl-ACP => H2O + 4-methyl-trans-hex-2-enoyl-ACP | cytosol | 4.2.1.0 | - | -
4-methyl-trans-hex-2-enoyl-ACP:NAD+ oxidoreductase (A-specific) | NADH + H+ + 4-methyl-trans-hex-2-enoyl-ACP => NAD + 4-methyl-hexanoyl-ACP | cytosol | 1.3.1.0 | H681_RS10815 | -
4-methyl-hexanoyl-ACP:malonyl-[acyl-carrier-protein] C-acyltransferase (decarboxylating) | Malonyl-acyl-carrierprotein- + 4-methyl-hexanoyl-ACP => CO2 + ACP + 6-methyl-3-oxo-octanoyl-ACP | cytosol | 2.3.1.0 | H681_RS18240 and H681_RS16050 and H681_RS23420 | -